AGORA2 Lactobacillus fermentum CECT 5716: Glyoxylate and dicarboxylate metabolism
Organism: Lactobacillus fermentum CECT 5716
6 reactions and 5 genes.
Reactions are grouped by the subsystem they have in other AGORA2 strains.

1. Glycoaldehyde:CO2 ligase, EC 4.1.1.40
   CO2 + glycolaldehyde → H+ + 3-hydroxypyruvate  (cytoplasm)
   Genes: LC40_RS00860

2. Glycolate dehydrogenase (NAD), EC 1.1.1.26
   glyoxylate + H+ + NADH → glycolate + NAD+  (cytoplasm)
   Genes: (LC40_RS00935 and LC40_RS00935) or LC40_RS00935

3. Glycolate Dehydrogenase (NADP), EC 1.1.1.79
   glyoxylate + H+ + NADPH → glycolate + NADP+  (cytoplasm)
   Genes: LC40_RS00935 and LC40_RS00935

4. tartronate semialdehyde reductase irreversible
   2-Hydroxy-3-oxopropanoate + H+ + NADH → D-glycerate + NAD+  (cytoplasm)
   Genes: LC40_RS09630 or LC40_RS09630

5. Glycerate Kinase, EC 2.7.1.165, 2.7.1.31
   ATP + D-glycerate → D-Glycerate 2-phosphate + ADP + H+  (cytoplasm)
   Genes: LC40_RS05445 or FA028_RS06445

6. tartronate semialdehyde reductase, NADP, EC 1.1.1.60
   2-Hydroxy-3-oxopropanoate + H+ + NADPH ⇌ D-glycerate + NADP+  (cytoplasm)
   Genes: LC40_RS09630 or LC40_RS09630

Genes: LC40_RS00860, LC40_RS05445, FA028_RS06445, LC40_RS00935, LC40_RS09630